Path2Models BMID000000140413: Cysteine and methionine metabolism
Organism: Pirellula staleyi (strain ATCC 27377 / DSM 6068 / ICPB 4128)
30 reactions and 18 genes.
The model assigns no subsystems; reactions are grouped by the KEGG pathway of their KEGG reaction, so a group may be only a fragment of its pathway. Arrows are two-way because the pipeline did not curate directions.

- ATP + L-aspartate(1-) ⇌ 4-phosphonato-L-aspartic acid(2-) + ADP in the intracellular. ATP:L-aspartate 4-phosphotransferase (EC 2.7.2.4), encoded by Psta_4303.
- H(+) + 4-phosphonato-L-aspartic acid(2-) + NADPH ⇌ L-aspartate 4-semialdehyde + NADP(+) + phosphate in the intracellular. L-Aspartate-4-semialdehyde:NADP+ oxidoreductase (phosphorylating) (EC 1.2.1.11), encoded by Psta_4218.
- H(+) + NADH(2-) + L-aspartate 4-semialdehyde ⇌ L-homoserine zwitterion + NAD(+) in the intracellular. L-Homoserine:NAD+ oxidoreductase (EC 1.1.1.3), encoded by Psta_4305.
- H(+) + L-aspartate 4-semialdehyde + NADPH ⇌ L-homoserine zwitterion + NADP(+) in the intracellular. L-homoserine:NADP+ oxidoreductase (EC 1.1.1.3), encoded by Psta_4305.
- H(+) + NADH(2-) + 3-mercaptopyruvate ⇌ NAD(+) + 3-Mercaptolactate in the intracellular. 3-Mercaptolactate:NAD+ oxidoreductase (EC 1.1.1.27), encoded by Psta_3289.
- H2O + 5-(methylsulfanyl)-2,3-dioxopentyl phosphate(2-) ⇌ S-methyl-5-thio-D-ribulose 1-phosphate(2-) in the intracellular. S-methyl-5-thio-D-ribulose-1-phosphate hydro-lyase (EC 4.2.1.109), encoded by Psta_3139.
- S-methyl-5-thio-alpha-D-ribose 1-phosphate(2-) ⇌ S-methyl-5-thio-D-ribulose 1-phosphate(2-) in the intracellular. 5-Methylthio-5-deoxy-D-ribose-1-phosphate ketol-isomerase (EC 5.3.1.23), encoded by Psta_1975.
- adenine + 5-S-methyl-5-thio-alpha-D-ribofuranose ⇌ 5'-S-methyl-5'-thioadenosine + H2O in the intracellular. Methylthioadenosine methylthioribohydrolase (EC 3.2.2.16, 3.2.2.9), encoded by Psta_1736.
- adenine + S-(5-deoxy-D-ribos-5-yl)-L-homocysteine zwitterion ⇌ S-adenosyl-L-homocysteine + H2O in the intracellular. S-Adenosyl-L-homocysteine homocysteinylribohydrolase (EC 3.2.2.9), encoded by Psta_1736.
- S-adenosyl-L-homocysteine + H2O ⇌ homocysteine zwitterion + adenosine in the intracellular. S-Adenosyl-L-homocysteine hydrolase (EC 3.3.1.1), encoded by Psta_2004.
- L-methionine zwitterion + (6S)-5,6,7,8-tetrahydrofolate ⇌ homocysteine zwitterion + 5-methyltetrahydrofolate(2-) in the intracellular. 5-Methyltetrahydrofolate:L-homocysteine S-methyltransferase (EC 2.1.1.13, 2.1.1.14), encoded by Psta_1519 or Psta_3080.
- homocysteine zwitterion + 5-methyltetrahydropteroyltri-L-glutamate(4-) ⇌ tetrahydropteroyltri-L-glutamate(4-) + L-methionine zwitterion in the intracellular. 5-Methyltetrahydropteroyltri-L-glutamate:L-homocysteine S-methyltransferase (EC 2.1.1.14), encoded by Psta_3080 or Psta_1519.
- H2O + ATP + L-methionine zwitterion ⇌ diphosphate(3-) + S-adenosyl-L-methionine + phosphate in the intracellular. ATP:L-methionine S-adenosyltransferase (EC 2.5.1.6), encoded by Psta_1334.
- H(+) + S-adenosyl-L-homocysteine + L-methionine zwitterion ⇌ homocysteine zwitterion + S-adenosyl-L-methionine in the intracellular. S-Adenosyl-L-methionine:L-homocysteine S-methyltransferase (EC 2.1.1.-, 2.1.1.10), encoded by Psta_1519 or Psta_3080.
- O-succinyl-L-homoserinate(1-) + hydrogen sulfide ⇌ homocysteine zwitterion + succinate(2-) in the intracellular. O4-succinyl-L-homoserine:hydrogen sulfide S-(3-amino-3-carboxypropyl)transferase (EC 2.5.1.-, 2.5.1.48, 4.2.99.9), encoded by Psta_3655.
- H(+) + thioredoxin + trioxidosulfanidosulfate(1-) + O-acetyl-L-homoserine zwitterion ⇌ homocysteine zwitterion + thioredoxin disulfide + acetate + HSO(3)(-) in the intracellular. O-acetyl-L-homoserine acetate-lyase (L-homocysteine forming) (EC 2.5.1.49), encoded by Psta_3655.
- acetate + L-cysteine zwitterion ⇌ O-acetyl-L-serine zwitterion + hydrogen sulfide in the intracellular. O3-acetyl-L-serine:hydrogen-sulfide 2-amino-2-carboxyethyltransferase (EC 2.5.1.47, 2.5.1.49, 2.5.1.65, 4.2.99.8), encoded by Psta_1771.
- CoA + O-acetyl-L-serine zwitterion ⇌ acetyl-CoA(4-) + L-serine in the intracellular. acetyl-CoA:L-serine O-acetyltransferase (EC 2.3.1.30), encoded by Psta_4420.
- O-acetyl-L-homoserine zwitterion + hydrogen sulfide ⇌ homocysteine zwitterion + acetate in the intracellular. O-acetyl-L-homoserine:hydrogen sulfide S-(3-amino-3-carboxypropyl)transferase (EC 2.5.1.49, 4.2.99.10, 4.2.99.8), encoded by Psta_3655.
- H(+) + acetate + L-cystathionine dizwitterion ⇌ L-cysteine zwitterion + O-acetyl-L-homoserine zwitterion in the intracellular. O-Acetyl-L-homoserine succinate-lyase (adding cysteine) (EC 2.5.1.48, 2.5.1.49, 4.2.99.9), encoded by Psta_3655.
- 2-oxoglutarate + L-cysteine zwitterion ⇌ 3-mercaptopyruvate + glutamate(1-) in the intracellular. L-cysteine:2-oxoglutarate aminotransferase (EC 2.6.1.1), encoded by Psta_3019 or Psta_4235.
- 2-oxoglutarate + L-cysteine zwitterion ⇌ 3-mercaptopyruvate + L-glutamate in the intracellular. L-Cysteine:2-oxoglutarate aminotransferase (EC 2.6.1.1, 2.6.1.3), encoded by Psta_3019 or Psta_4235.
- 2-oxoglutarate + L-cysteate(1-) ⇌ 3-sulfonatopyruvate(2-) + L-glutamate in the intracellular. L-cysteate:2-oxoglutarate aminotransferase (EC 2.6.1.1), encoded by Psta_3019 or Psta_4235.
- 2-oxoglutarate + 3-sulfino-L-alanine ⇌ 3-sulfinyl-pyruvate + L-glutamate in the intracellular. 3-sulfino-L-alanine:2-oxoglutarate aminotransferase (EC 2.6.1.-, 2.6.1.1), encoded by Psta_3019 or Psta_4235.
- H(+) + succinate(2-) + L-cystathionine dizwitterion ⇌ L-cysteine zwitterion + O-succinyl-L-homoserinate(1-) in the intracellular. O-Succinyl-L-homoserine succinate-lyase (adding cysteine) (EC 2.5.1.48, 4.2.99.9), encoded by Psta_3655.
- H(+) + H2O + O-succinyl-L-homoserinate(1-) ⇌ 2 H(+) + NH4(+) + 2-oxobutanoate + succinate(2-) in the intracellular. O-Succinyl-L-homoserine succinate-lyase (deaminating; 2-oxobutanoate-forming) (EC 2.5.1.48, 4.2.99.9), encoded by Psta_3655.
- homocysteine zwitterion + betaine ⇌ N,N-dimethylglycine zwitterion + L-methionine zwitterion in the intracellular. Trimethylaminoacetate:L-homosysteine S-methyltransferase (EC 2.1.1.5), encoded by Psta_1519 or Psta_3080.
- H2O + 5-(methylsulfanyl)-2,3-dioxopentyl phosphate(2-) ⇌ H(+) + 1,2-dihydroxy-3-keto-5-methylthiopentene + phosphate in the intracellular. 2-hydroxy-5-(methylthio)-3-oxopent-1-enyl phosphate phosphohydrolase (EC 3.1.3.77, 3.1.3.87), encoded by Psta_3141.
- H(+) + 4-methylthio-2-oxobutanoate + formate ⇌ dioxygen + 1,2-dihydroxy-3-keto-5-methylthiopentene in the intracellular. 1,2-dihydroxy-5-(methylthio)pent-1-en-3-one:oxygen oxidoreductase (formate-forming) (EC 1.13.11.54), encoded by Psta_3140.
- H(+) + dioxygen + 1,2-dihydroxy-3-keto-5-methylthiopentene ⇌ H(+) + 3-(methylthio)propionate + carbon monoxide(1+) + formate in the intracellular. 1,2-dihydroxy-5-(methylthio)pent-1-en-3-one:oxygen oxidoreductase (formate- and CO-forming) (EC 1.13.11.53), encoded by Psta_3140.